# Cardiolipin Biosynthesis CL(16:1(9Z)/14:0/20:2(11Z,14Z)/18:4(6Z,9Z,12Z,15Z)) (SMP0209442)

Organism: Homo sapiens
Category: Metabolite Pathway / Metabolic

## Summary
Cardiolipin (CL) is an important component of the inner mitochondrial membrane where it constitutes about 20% of the total lipid composition. It is essential for the optimal function of numerous enzymes that are involved in mitochondrial energy metabolism (Wikipedia). Cardiolipin biosynthesis occurs mainly in the mitochondria, but there also exists an alternative synthesis route for CDP-diacylglycerol that takes place in the endoplasmic reticulum. This second route may supplement this pathway. All membrane-localized enzymes are coloured dark green in the image. First, dihydroxyacetone phosphate (or glycerone phosphate) from glycolysis is used by the cytosolic enzyme glycerol-3-phosphate dehydrogenase [NAD(+)] to synthesize sn-glycerol 3-phosphate. Second, the mitochondrial outer membrane enzyme glycerol-3-phosphate acyltransferase esterifies an acyl-group to the sn-1 position of sn-glycerol 3-phosphate to form 1-acyl-sn-glycerol 3-phosphate (lysophosphatidic acid or LPA). Third, the enzyme 1-acyl-sn-glycerol-3-phosphate acyltransferase converts LPA into phosphatidic acid (PA or 1,2-diacyl-sn-glycerol 3-phosphate) by esterifying an acyl-group to the sn-2 position of the glycerol backbone. PA is then transferred to the inner mitochondrial membrane to continue cardiolipin synthesis. Fourth, magnesium-dependent phosphatidate cytidylyltransferase catalyzes the conversion of PA into CDP-diacylglycerol. Fifth, CDP-diacylglycerol--glycerol-3-phosphate 3-phosphatidyltransferase synthesizes phosphatidylglycerophosphate (PGP). Sixth, phosphatidylglycerophosphatase and protein-tyrosine phosphatase dephosphorylates PGP to form phosphatidylglycerol (PG). Last, cardiolipin synthase catalyzes the synthesis of cardiolipin by transferring a phosphatidyl group from a second CDP-diacylglycerol to PG. It requires a divalent metal cation cofactor.

## Proteins
Glycerol-3-phosphate dehydrogenase [NAD(+)], cytoplasmic (GPD1, P21695); 1-Acyl-sn-glycerol-3-phosphate acyltransferase epsilon (AGPAT5, Q9NUQ2); Phosphatidate cytidylyltransferase 2 (CDS2, O95674); CDP-diacylglycerol--glycerol-3-phosphate 3-phosphatidyltransferase, mitochondrial (PGS1, Q32NB8); Phosphatidylglycerophosphatase and protein-tyrosine phosphatase 1 (PTPMT1, Q8WUK0); Cardiolipin synthase (CRLS1, Q9UJA2); Glycerol-3-phosphate acyltransferase

## Genes in the diagram
GPAM

## Metabolites
CDP-DG(16:1(9Z)/14:0); Coenzyme A; Cytidine monophosphate; Cytidine triphosphate; Dihydroxyacetone phosphate; Glycerol 3-phosphate; Hydrogen Ion; LysoPA(16:1(9Z)/0:0); NAD; NADH; PA(16:1(9Z)/14:0); PG(16:0/16:0); PGP(16:1(9Z)/14:0); Phosphate; Pyrophosphate; Tetradecanoyl-CoA ; Water

## Reactions among these elements
1. Dihydroxyacetone phosphate + NADH => Glycerol 3-phosphate + NAD; enzyme: Glycerol-3-phosphate dehydrogenase [NAD(+)], cytoplasmic (GPD1)

## References
PMID 16678169, PMID 21173190, PMID 22409430, PMID 18238778, PMID 24549054, PMID 7772607, PMID 14702039, PMID 17974005